Vitamin D metabolism in Homo sapiens
Subsystem of blankName (saracardoso/Metabolic_Models), a genome-scale metabolic model of Homo sapiens. It holds 28 reactions and 10 genes.

reaction | equation | compartment | EC | gene rule | PMID
MAR02117 | H+ + NADPH + O2 + vitamin D3 => calcidiol + H2O + NADP+ | mitochondria | 1.14.13.- | CYP2E1 or CYP27A1 | 7937829 Closed in the default model.
MAR02138 | calcidiol + H+ + NADPH + O2 => (24R)-24,25-dihydroxycalciol + H2O + NADP+ | mitochondria | 1.14.13.126 | CYP24A1 | 12466393, 12485911
MAR02140 | (24R)-24,25-dihydroxycalciol + H+ + NADH + O2 => calcitetrol + H2O + NAD+ | mitochondria | 1.14.13.126 | CYP24A1 | - Closed in the default model.
MAR02143 | calcitetrol + H+ + NADPH + O2 => 24-oxo-1alpha,25-dihydroxyvitamin D3 + 2 H2O + NADP+ | mitochondria | 1.14.13.- | COQ6 or CYP2E1 or CYP4V2 | -
MAR02145 | 24-oxo-1alpha,25-dihydroxyvitamin D3 + H+ + NADPH + O2 => 24-oxo-1alpha,23,25-trihydroxyvitamin D3 + H2O + NADP+ | mitochondria | 1.14.13.- | COQ6 or CYP2E1 or CYP4V2 | 11012668
MAR08006 | (24R)-24,25-dihydroxycalciol + H+ + NADPH + O2 => calcitetrol + H2O + NADP+ | mitochondria | - | - | - Closed in the default model.
MAR02767: RE1309M | (24R)-24,25-dihydroxycalciol + H+ + NADH + O2 => 23S,25,26-trihydroxyvitamin D3 + H2O + NAD+ | mitochondria | 3.4.24.16 | CYP24A1 | 11012668
MAR02134 | 23S,25,26-trihydroxyvitamin D3 + O2 => 25-hydroxyvitamin D3-26,23-lactol + H2O2 | mitochondria | 1.14.13.- | COQ6 or CYP2E1 or CYP4V2 | 11012668
MAR02136 | 25-hydroxyvitamin D3-26,23-lactol + O2 => 25-hydroxyvitamin D3-26,23-lactone + H2O2 | mitochondria | 1.14.13.- | COQ6 or CYP2E1 or CYP4V2 | 11012668
MAR08008 | calcidiol + H+ + NADPH + O2 => calcitriol + H2O + NADP+ | mitochondria | - | LRP2 and CUBN and CYP27B1 and GC | - Closed in the default model.
MAR02130 | 23s,25-dihydroxyvitamin D3 + H2O + NADP+ => calcidiol + H+ + NADPH + O2 | mitochondria | 1.14.13.- | COQ6 or CYP2E1 or CYP4V2 | 11012668 Closed in the default model.
MAR02132 | 23s,25-dihydroxyvitamin D3 + H+ + NADH + O2 => 23S,25,26-trihydroxyvitamin D3 + H2O + NAD+ | mitochondria | 1.14.13.- | COQ6 or CYP2E1 or CYP4V2 | 11012668 Closed in the default model.
MAR07996 | H+ + NADPH + O2 + vitamin D2 => 25-hydroxyvitamin D2 + H2O + NADP+ | mitochondria | 1.14.13.15 | CYP27A1 | -
MAR07999 | 25-hydroxyvitamin D2 + H+ + NADPH + O2 => 24R,25-dihyoxyvitamin D2 + H2O + NADP+ | mitochondria | 1.14.13.126 | CYP24A1 | -
MAR08004 | 25-hydroxyvitamin D2 + H+ + NADPH + O2 => 1-alpha,25-dihydroxyvitamin D2 + H2O + NADP+ | mitochondria | - | LRP2 and CUBN and CYP27B1 and GC | - Closed in the default model.
MAR08011 | previtamin D3 => provitamin D3 | cytosol | - | - | - Closed in the default model.
MAR02114 | provitamin D3 => vitamin D3 | cytosol | - | - | -
MAR02115 | H+ + NADPH + O2 + vitamin D3 => calcidiol + H2O + NADP+ | cytosol | 1.14.13.159 | CYP2R1 | 15465040, 7937829
MAR02118 | calcidiol + H+ + NADPH + O2 => calcitriol + H2O + NADP+ | cytosol | 1.14.13.13 | LRP2 and CUBN and CYP27B1 and GC | 11856765, 12855575 Closed in the default model.
MAR02129 | calcidiol + H+ + NADPH + O2 => 23s,25-dihydroxyvitamin D3 + H2O + NADP+ | cytosol | 1.14.13.- | COQ6 or CYP2E1 or CYP4V2 | 11012668
MAR02131 | 23s,25-dihydroxyvitamin D3 + H+ + NADH + O2 => 23S,25,26-trihydroxyvitamin D3 + H2O + NAD+ | cytosol | 1.14.13.- | COQ6 or CYP2E1 or CYP4V2 | 11012668
MAR02133 | 23S,25,26-trihydroxyvitamin D3 + O2 => 25-hydroxyvitamin D3-26,23-lactol + H2O2 | cytosol | 1.14.13.- | COQ6 or CYP2E1 or CYP4V2 | 11012668
MAR02135 | 25-hydroxyvitamin D3-26,23-lactol + O2 => 25-hydroxyvitamin D3-26,23-lactone + H2O2 | cytosol | 1.14.13.- | COQ6 or CYP2E1 or CYP4V2 | 11012668
MAR02137 | calcidiol + H+ + NADPH + O2 => (24R)-24,25-dihydroxycalciol + H2O + NADP+ | cytosol | 1.14.13.126 | CYP24A1 | 12466393, 12485911
MAR02139 | (24R)-24,25-dihydroxycalciol + H+ + NADH + O2 => calcitetrol + H2O + NAD+ | cytosol | 1.14.13.126 | CYP24A1 | -
MAR02142 | calcitetrol + H+ + NADPH + O2 => 24-oxo-1alpha,25-dihydroxyvitamin D3 + 2 H2O + NADP+ | cytosol | 1.14.13.- | COQ6 or CYP2E1 or CYP4V2 | -
MAR02144 | 24-oxo-1alpha,25-dihydroxyvitamin D3 + H+ + NADPH + O2 => 24-oxo-1alpha,23,25-trihydroxyvitamin D3 + H2O + NADP+ | cytosol | 1.14.13.- | COQ6 or CYP2E1 or CYP4V2 | 11012668
MAR08014 | previtamin D3 => vitamin D3 | cytosol | - | - | - Closed in the default model.